KBase model GCF_001277995.1: Starch and sucrose metabolism
Organism: Corynebacterium deserti GIMN1.010
8 reactions and 5 genes.
The model file names no subsystems; reactions are grouped by the subsystem or pathway that their identifiers have in BiGG, VMH, KEGG or MetaCyc, so a group may be only a fragment of its pathway.

- Maltose <-> TRHL in the cytosol. Maltose alpha-D-glucosylmutase (EC 5.4.99.16), encoded by CDES_RS10040.
- ATP + Glucose-1-phosphate <-> PPi + ADPglucose in the cytosol. ATP:alpha-D-glucose-1-phosphate adenylyltransferase (EC 2.7.7.27), encoded by CDES_RS05210.
- H2O + CELB -> 2 beta-D-Glucose in the cytosol. cellobiose glucohydrolase (EC 3.2.1.21), encoded by CDES_RS11215.
- H2O + Trehalose 6-phosphate -> Phosphate + TRHL in the cytosol. Trehalose-6-phosphate phosphohydrolase (EC 3.1.3.12), encoded by CDES_RS11505.
- Maltose + Amylotriose <-> D-Glucose + Maltotetraose in the cytosol. Amylomaltase (maltotriose) (EC 2.4.1.25, 2.4.1.8, 3.2.1.20), encoded by CDES_RS10005.
- Maltose + Maltotetraose <-> D-Glucose + Maltopentaose in the cytosol. Amylomaltase (maltotetraose) (EC 2.4.1.25, 2.4.1.8, 3.2.1.20), encoded by CDES_RS10005.
- Maltose + Maltopentaose <-> D-Glucose + Maltohexaose in the cytosol. Amylomaltase (maltopentaose) (EC 2.4.1.25, 2.4.1.8, 3.2.1.20), encoded by CDES_RS10005.
- H2O + CELB -> 2 D-Glucose in the cytosol. cellobiose glucohydrolase (EC 3.2.1.21, 3.2.1.74), encoded by CDES_RS11215.

Genes: CDES_RS10005, CDES_RS10040, CDES_RS05210, CDES_RS11215, CDES_RS11505